A KEGG organism pathway
Organism: Streptococcus pneumoniae ST556 (serotype 19F) (Prokaryotes > Bacteria > Bacilli > Streptococcus)
The steps and any description are KEGG's general ones. This genome's genes are matched to them by orthology.

Interactions and regulation (reference wiring, genes placed by orthology)
  Orthophosphate is linked to the complex of pstB/MYY_0893 [pstB]/MYY_0894 [pstB] + MYY_0892 [pstA]/MYY_2005 [pstA] + MYY_0891 [pstC]/MYY_2004 [pstC] + MYY_0890 [pstS]/MYY_2003 [pstS] (relation type not given).
  L-Glutamine is linked to the complex of MYY_0998 [glnQ] + MYY_0999 [glnH] (relation type not given).
  L-Aspartate/L-Glutamate/L-Glutamine is linked to the complex of MYY_0659 [peb1A] + MYY_0657 [peb1B]/MYY_0658 [peb1B] + MYY_0660 [peb1C] (relation type not given).
  Spermidine/Putrescine is linked to the complex of MYY_0901 [potA] + MYY_0902 [potB] + MYY_0903 [potC] + MYY_0904 [potD] (relation type not given).
  Fe3+ is linked to the complex of MYY_0323 [afuC]/MYY_1724 [afuC]/MYY_1832 [afuC] + MYY_0321 [afuB] group (MYY_0321 [afuB], MYY_0322 [afuB], MYY_1723 [afuB], MYY_1833 [afuB]) + MYY_1725 [afuA]/MYY_1831 [afuA] (relation type not given).
  L-Cystine is linked to the complex of MYY_0832 [tcyC] + MYY_0831 [tcyB] + MYY_0231 [tcyA] (relation type not given).
  L-Arginine/L-Lysine/L-Histidine is linked to the complex of MYY_0896 [artP] + MYY_1372 [artQ] + glnQ (relation type not given).
  Maltose/Maltodextrin is linked to MYY_1513 [msmX] (relation type not given).
  Betaine/Choline/L-Proline is linked to the complex of MYY_1757 [opuA] + MYY_1756 [opuC] (relation type not given).
  Galactose oligosaccharide/Cyclomaltodextrin/Maltodextrin is linked to the complex of MYY_1513 [msmX] + MYY_2027 [ganQ] + MYY_2026 [ganP] + MYY_2025 [cycB] (relation type not given).
  L-Lysine is linked to the complex of MYY_0522 [lysY] + MYY_0523 [lysX1] (relation type not given).
  L-Valine/L-Leucine/L-Isoleucine is linked to the complex of MYY_0787 [livF] + MYY_0786 [livG] + MYY_0785 [livM] + MYY_0784 [livH] + MYY_0783 [livK] (relation type not given).
  Bacitracin is linked to the complex of MYY_1289 [braD] + MYY_1288 [braE] (relation type not given).
  Melibiose/Raffinose/Isomaltotriose is linked to the complex of MYY_1513 [msmX] + MYY_1793 [msmG] + MYY_1794 [msmF] + MYY_1795 [msmE] (relation type not given).
  Mannitol/D-Sorbitol is linked to MYY_1513 [msmX] (relation type not given).
  D-Methionine is linked to the complex of MYY_0234 [metN] + MYY_0235 [metI] + MYY_0232 [metQ] (relation type not given).
  Sucrose/Maltose/alpha,alpha-Trehalose is linked to MYY_1513 [msmX] (relation type not given).
  Aldotetraouronic acid is linked to the complex of MYY_0160 [lplC] + MYY_0159 [lplB] + MYY_0161 [lplA] (relation type not given).
  Oligopeptide is linked to the complex of MYY_1784 [oppF] + MYY_1785 [oppD] + MYY_1786 [oppC] + MYY_1787 [oppB] + MYY_0444 [oppA]/MYY_1458 [oppA]/MYY_1788 [oppA] (relation type not given).
  Cellobiose is linked to MYY_1513 [msmX] (relation type not given).
  alpha-1,5-L-Arabinobiose/alpha-1,5-L-Arabinotriose/alpha-1,5-L-Arabinotetraose is linked to MYY_1513 [msmX] (relation type not given).
  Chitobiose is linked to MYY_1513 [msmX] (relation type not given).
  Coelichelin/Fe-enterobactin is linked to the complex of MYY_1089 [fagD] + MYY_1090 [fepD] + MYY_1092 [fepC] + MYY_1091 [fepG] (relation type not given).
  D-Glucose/D-Mannose is linked to MYY_1513 [msmX] (relation type not given).
  Adenosine/Inosine/Uridine is linked to the complex of MYY_1353 [bmpA] + MYY_1350 [nupC] + MYY_1352 [nupA] + MYY_1351 [nupB] (relation type not given).
  Zinc cation is linked to the complex of MYY_2091 [znuC] + MYY_2090 [znuB] + MYY_1201 [znuA]/MYY_2089 [znuA] (relation type not given).
  Manganese/Zinc cation is linked to the complex of MYY_1573 [psaB] + MYY_1574 [psaC] + MYY_1575 [psaA] (relation type not given).
  Biotin is linked to MYY_1409 [bioY] (relation type not given).
  Biotin is linked to the complex of MYY_0555 [ecfT] group (MYY_0555 [ecfT], MYY_0757 [ecfT], MYY_0854 [ecfT], MYY_2142 [ecfT]) + cbiO + MYY_1409 [bioY] (relation type not given).

Genes
  MYY_1725: iron ABC transporter substrate-binding protein [K02012]
  MYY_1831: iron ABC transporter substrate-binding protein [K02012]
  MYY_0321: iron ABC transporter permease [K02011]
  MYY_0322: ABC transporter permease [K02011]
  MYY_1723: iron ABC transporter permease [K02011]
  MYY_1833: iron ABC transporter permease [K02011]
  MYY_0323: peptide ABC transporter substrate-binding protein [K02010; EC 7.2.2.7]
  MYY_1724: spermidine/putrescine ABC transporter ATP-binding protein [K02010; EC 7.2.2.7]
  MYY_1832: ABC transporter [K02010; EC 7.2.2.7]
  MYY_0904: spermidine/putrescine ABC transporter substrate-binding protein [K11069]
  MYY_0903: spermidine/purescine ABC transporter permease [K11070]
  MYY_0902: spermidine/putrescine ABC transporter permease [K11071]
  MYY_0901: spermidine/putrescine ABC transporter ATP-binding protein [K11072; EC 7.6.2.11]
  MYY_1756: glycine/betaine ABC transporter permease [K05845, K05846]
  MYY_1757: glycine/betaine ABC transporter ATP-binding protein [K05847; EC 7.6.2.9]
  MYY_1513: sugar ABC transporter ATP-binding protein [K10112; EC 7.5.2.-]
  MYY_2025: sugar ABC transporter substrate-binding protein [K15770]
  MYY_2026: sugar ABC transporter permease [K15771]
  MYY_2027: sugar ABC transporter permease [K15772]
  MYY_1795: sugar ABC transporter substrate-binding protein [K10117]
  MYY_1794: sugar ABC transporter permease [K10118]
  MYY_1793: sugar ABC transporter permease [K10119]
  MYY_0161: sugar ABC transporter substrate-binding protein [K17318]
  MYY_0159: sugar ABC transporter permease [K17319]
  MYY_0160: sugar ABC transporter permease [K17320]
  MYY_1353: membrane protein [K07335]
  MYY_1351: branched-chain amino acid ABC transporter permease [K23535]
  MYY_1350: sugar ABC transporter permease [K23536]
  MYY_1352: heme ABC transporter ATP-binding protein [K23537]
  MYY_0890: phosphate-binding protein [K02040]
  MYY_2003: phosphate ABC transporter substrate-binding protein [K02040]
  MYY_0891: phosphate ABC transporter permease [K02037]
  MYY_2004: phosphate ABC transporter permease [K02037]
  MYY_0892: phosphate ABC transporter permease [K02038]
  MYY_2005: phosphate ABC transporter permease [K02038]
  MYY_0893: phosphate ABC transporter ATP-binding protein [K02036; EC 7.3.2.1]
  MYY_0894: phosphate ABC transporter ATP-binding protein [K02036; EC 7.3.2.1]
  pstB (MYY_2006): phosphate ABC transporter ATP-binding protein [K02036; EC 7.3.2.1]
  MYY_0999: amino acid ABC transporter permease [K10036, K10037]
  MYY_0998: peptide ABC transporter ATP-binding protein [K10038; EC 7.4.2.1]
  MYY_0659: glutamine ABC transporter substrate-binding protein [K10039]
  MYY_0657: glutamine ABC transporter permease [K10040]
  MYY_0658: glutamine ABC transporter permease [K10040]
  MYY_0660: hypothetical protein [K10041; EC 7.4.2.1]
  MYY_0231: amino acid ABC transporter substrate-binding protein [K02424]
  MYY_0831: amino acid ABC transporter permease [K10009]
  MYY_0832: amino acid ABC transporter ATP-binding protein [K10010; EC 7.4.2.1]
  MYY_0896: amino acid ABC transporter substrate-binding protein [K23059]
  MYY_1372: glutamine ABC transporter permease [K17077]
  glnQ (MYY_1371): glutamine ABC transporter ATP-binding protein [K23060; EC 7.4.2.1]
  MYY_0523: glutamine ABC transporter substrate-binding protein [K17073]
  MYY_0522: ABC transporter [K17076]
  MYY_0783: branched-chain amino acid ABC transporter substrate-binding protein [K01999]
  MYY_0784: ABC transporter permease [K01997]
  MYY_0785: branched-chain amino acid ABC transporter permease [K01998]
  MYY_0786: branched-chain amino acid ABC transporter ATP-binding protein [K01995]
  MYY_0787: amino acid ABC transporter ATPase [K01996]
  MYY_0232: O-sialoglycoprotein endopeptidase [K02073]
  MYY_0235: methionine ABC transporter permease [K02072]
  MYY_0234: methionine ABC transporter ATP-binding protein [K02071]
  MYY_0444: peptide ABC transporter ATP-binding protein [K15580]
  MYY_1458: peptide ABC transporter ATP-binding protein [K15580]
  MYY_1788: peptide ABC transporter ATP-binding protein [K15580]
  MYY_1787: peptide ABC transporter permease [K15581]
  MYY_1786: peptide ABC transporter permease [K15582]
  MYY_1785: oligopeptide transport ATP-binding protein AmiE [K15583]
  MYY_1784: peptide ABC transporter ATP-binding protein [K10823]
  MYY_1089: iron ABC transporter permease [K25286]
  MYY_1090: iron ABC transporter [K23186]
  MYY_1091: iron ABC transporter [K23187]
  MYY_1092: iron dicitrate ABC transporter ATP-binding protein [K23188; EC 7.2.2.17, 7.2.2.-]
  MYY_1201: adhesion protein [K09815]
  MYY_2089: zinc-binding protein [K09815]
  MYY_2090: zinc ABC transporter permease [K09816]
  MYY_2091: zinc ABC transporter ATP-binding protein [K09817; EC 7.2.2.20]
  MYY_1575: manganese ABC transporter substrate-binding protein [K19971]
  MYY_1574: manganese ABC transporter substrate-binding protein [K19972]
  MYY_1573: manganese ABC transporter ATP-binding protein [K10830; EC 7.2.2.5]
  MYY_1409: biotin synthase [K03523]
  MYY_0555: cobalt ABC transporter permease [K16785]
  MYY_0757: cobalt ABC transporter permease [K16785]
  MYY_0854: cobalt ABC transporter permease [K16785]
  MYY_2142: cobalt ABC transporter permease [K16785]
  cbiO (MYY_2144): cobalt transporter ATP-binding subunit [K16786; EC 7.-.-.-]
  cbiO (MYY_2143): cobalt transporter ATP-binding subunit [K16787; EC 7.-.-.-]
  MYY_1288: peptide ABC transporter permease [K19084]
  MYY_1289: bacteriocin ABC transporter ATP-binding protein [K19083]
  MYY_0791: cell division protein FtsX [K09811]
  MYY_0790: cell division protein FtsE [K09812]
  MYY_0851: ABC transporter ATP-binding protein [K14698; EC 7.-.-.-]
  MYY_0852: ABC transporter ATP-binding protein [K14699; EC 7.-.-.-]
  MYY_1736: multidrug ABC transporter ATP-binding protein [K18889]
  MYY_1735: multidrug ABC transporter ATP-binding protein [K18890]
  MYY_1994: multidrug ABC transporter ATP-binding protein [K18891]
  MYY_1992: multidrug ABC transporter permease [K18892]
  MYY_0931: multidrug ABC transporter ATP-binding protein [K18887]
  MYY_0932: multidrug ABC transporter permease [K18888]
  MYY_0116: peptide ABC transporter ATP-binding protein [K12292; EC 3.4.22.-]
  MYY_1872: ABC transporter [K18231]

This pathway is ABC transporters - Streptococcus pneumoniae ST556 (serotype 19F).
KEGG pathway snd02010
Class: Environmental Information Processing > Membrane transport
